Tyrosine metabolism in Methylobacterium mesophilicum SR1.6/6
Subsystem of AGORA 1.03 Methylobacterium mesophilicum SR1.6/6, a genome-scale metabolic model of Methylobacterium mesophilicum SR1.6/6. It holds 10 reactions and 18 genes.

1. 3, 4-Dihydroxyphenylethyleneglycol:NAD+ Oxidoreductase (34DHOXPEGOX), EC 1.1.1.1
   3,4-Dihydroxymandelaldehyde + H+ + NADH <-> 3,4-Dihydroxyphenylethyleneglycol + NAD+  (cytosol)
   Genes: g.32388.CDS.3745 or g.32388.CDS.201 or g.32388.CDS.2017 or g.32388.CDS.3980 or g.32388.CDS.3575 or g.32388.CDS.5445 or g.32388.CDS.5056

2. 3-Hydroxy-L-Tyrosine Carboxy-Lyase (3HLYTCL), EC 4.1.1.28
   L-dopa + H+ -> CO2 + dopaminium(1+)  (cytosol)
   Genes: g.32388.CDS.2976 or g.32388.CDS.5944

3. 5 carboxy 2 oxohept 3 enedioate decarboxylation (5C2O3EDDC)
   5-Carboxy-2-oxohept-3-enedioate + H+ -> 2-Hydroxyhepta-2-4-dienedioate + CO2  (cytosol)
   Genes: g.32388.CDS.1286 or g.32388.CDS.5683

4. 2-hydroxyhepta-2,4-diene-1,7-dioate isomerase (HHDDI)
   2-Hydroxyhepta-2-4-dienedioate <-> 2-Oxohept-3-ene-1,7-dioate  (cytosol)
   Genes: g.32388.CDS.3067 or g.32388.CDS.1286 or g.32388.CDS.5683

5. 2,4-dihydroxyhept-2-ene-1,7-dioic acid aldolase (DHEDAA), EC 4.1.2, 4.1.2.52
   2,4-Dihydroxyhept-2-enedioate -> pyruvate + Succinic semialdehyde  (cytosol)
   Genes: g.32388.CDS.4529 or g.32388.CDS.4056 or g.32388.CDS.4174

6. Arogenate dehydrogenase (NAD+) (L_AROND)
   L-Arogenate + NAD+ <-> CO2 + NADH + L-tyrosine  (cytosol)
   Genes: 908290.3.peg.3638

7. L-Tyrosine Carboxy-Lyase (TYRCBOX), EC 4.1.1.25, 4.1.1.28
   H+ + L-tyrosine -> CO2 + tyraminium  (cytosol)
   Genes: g.32388.CDS.2976 or g.32388.CDS.5944

8. Tyrosine Transaminase (TYRTA), EC 2.6.1.1, 2.6.1.5, 2.6.1.57
   2-Oxoglutarate + L-tyrosine <-> 3-(4-hydroxyphenyl)pyruvate + L-glutamate(1-)  (cytosol)
   Genes: 908290.3.peg.3639

9. prephenate dehydrogenase (PPND), EC 1.3.1.12
   NAD+ + Prephenate -> 3-(4-hydroxyphenyl)pyruvate + CO2 + NADH  (cytosol)
   Genes: 908290.3.peg.3638

10. PrephenateNADP+ oxidoreductase(decarboxylating) (PPND2), EC 1.3.1.13
   NADP+ + Prephenate -> 3-(4-hydroxyphenyl)pyruvate + CO2 + NADPH  (cytosol)
   Genes: g.32388.CDS.3294

Genes: g.32388.CDS.3745, g.32388.CDS.201, g.32388.CDS.2017, g.32388.CDS.3980, g.32388.CDS.3575, g.32388.CDS.5445, g.32388.CDS.5056, g.32388.CDS.2976, g.32388.CDS.5944, g.32388.CDS.1286, g.32388.CDS.5683, g.32388.CDS.4529, g.32388.CDS.4056, g.32388.CDS.4174, g.32388.CDS.3067, 908290.3.peg.3638, g.32388.CDS.3294, 908290.3.peg.3639